Pathway: Biosynthesis of nucleotide sugars - Metamycoplasma orale
KEGG pathway mob01250
Organism: Metamycoplasma orale (Prokaryotes > Bacteria > Mycoplasmatota > Metamycoplasma)
The steps and any description are KEGG's general ones. This genome's genes are matched to them by orthology.
Only part of this genome's gene assignments is listed here.
Class: Pathway map

Reactions
  alpha-D-Glucose 6-phosphate => D-Glucose 1-phosphate. D-Glucose 1-phosphate <=> alpha-D-Glucose 6-phosphate (R00959, EC 5.4.2.2). Catalysed by phosphoglucomutase: NCTC10112_00573.
  alpha-D-Glucose 6-phosphate <=> D-Fructose 6-phosphate (R13199, EC 5.3.1.9). Catalysed by glucose-6-phosphate isomerase: pgi (NCTC10112_00461).
